# Metabolic pathways - Jeotgalibaca arthritidis (part 5 of 5)
KEGG pathway jar01100
Organism: Jeotgalibaca arthritidis (Prokaryotes > Bacteria > Bacilli > Jeotgalibaca)
Projected from a reference pathway through KEGG orthologs, so not all of it need apply to this organism.

[Further reactions]
  myo-Inositol 4-phosphate <=> myo-Inositol. myo-Inositol 4-phosphate + H2O <=> myo-Inositol + Orthophosphate (R01186, EC 3.1.3.25). Catalysed by myo-inositol-1(or 4)-monophosphatase: G7057_09710.
  Putrescine <=> N-Acetylputrescine. Acetyl-CoA + Putrescine <=> CoA + N-Acetylputrescine (R01154, EC 2.3.1.57). Catalysed by diamine N-acetyltransferase: G7057_00750, G7057_02580.
  3,4-Dihydroxymandelaldehyde <=> 3,4-Dihydroxyphenylethyleneglycol. 3,4-Dihydroxyphenylethyleneglycol + NAD+ <=> 3,4-Dihydroxymandelaldehyde + NADH + H+ (R04880, EC 1.1.1.1). Catalysed by acetaldehyde dehydrogenase / alcohol dehydrogenase: adhE; alcohol dehydrogenase, propanol-preferring: G7057_00280.
  Creatinine <=> Creatine. Creatinine + H2O <=> Creatine (R01884, EC 3.5.2.10). Catalysed by creatinine amidohydrolase: G7057_03285.
  3'-Phosphoadenylyl sulfate <=> Adenylyl sulfate. 3'-Phosphoadenylyl sulfate + H2O <=> Adenylyl sulfate + Orthophosphate (R00508, EC 3.1.3.7). Catalysed by bifunctional oligoribonuclease and PAP phosphatase NrnA: G7057_10135.
  Lactose <=> alpha-D-Glucose + D-Galactose. Lactose + H2O <=> alpha-D-Glucose + D-Galactose (R01678, EC 3.2.1.23). Catalysed by beta-galactosidase: G7057_03165.
  Raffinose <=> Sucrose. Raffinose + H2O <=> D-Galactose + Sucrose (R01103, EC 3.2.1.22). Catalysed by alpha-galactosidase: G7057_04080.
  Raffinose <=> Melibiose. Raffinose + H2O <=> Melibiose + D-Fructose (R02410, EC 3.2.1.26). Catalysed by beta-fructofuranosidase: G7057_03980, G7057_04095, G7057_08030.
  Melibiose <=> D-Glucose. Melibiose + H2O <=> D-Galactose + D-Glucose (R01101, EC 3.2.1.22). Catalysed by alpha-galactosidase: G7057_04080.
  Stachyose <=> D-Gal alpha 1->6D-Gal alpha 1->6D-Glucose. Stachyose + H2O <=> D-Gal alpha 1->6D-Gal alpha 1->6D-Glucose + D-Fructose (R03635, EC 3.2.1.26). Catalysed by beta-fructofuranosidase: G7057_03980, G7057_04095, G7057_08030.
  D-Gal alpha 1->6D-Gal alpha 1->6D-Glucose <=> D-Galactose. D-Gal alpha 1->6D-Gal alpha 1->6D-Glucose + H2O <=> D-Galactose + Melibiose (R05549, EC 3.2.1.22). Catalysed by alpha-galactosidase: G7057_04080.
  Raffinose <=> Stachyose. Stachyose + H2O <=> Raffinose + D-Galactose (R03634, EC 3.2.1.22). Catalysed by alpha-galactosidase: G7057_04080.
  sn-Glycerol 3-phosphate <=> Glycerone phosphate. sn-Glycerol 3-phosphate + NAD+ <=> Glycerone phosphate + NADH + H+ (R00842, EC 1.1.1.94). Catalysed by glycerol-3-phosphate dehydrogenase (NAD(P)+): G7057_07145.
  sn-Glycerol 3-phosphate <=> Glycerone phosphate. sn-Glycerol 3-phosphate + NADP+ <=> Glycerone phosphate + NADPH + H+ (R00844, EC 1.1.1.94). Catalysed by glycerol-3-phosphate dehydrogenase (NAD(P)+): G7057_07145.
  sn-Glycerol 3-phosphate <=> Glycerone phosphate. sn-Glycerol 3-phosphate + Oxygen <=> Glycerone phosphate + Hydrogen peroxide (R00846, EC 1.1.3.21). Catalysed by alpha-glycerophosphate oxidase: glpO (G7057_00880).
  sn-Glycerol 3-phosphate <=> Glycerol. ATP + Glycerol <=> ADP + sn-Glycerol 3-phosphate (R00847, EC 2.7.1.30). Catalysed by glycerol kinase: glpK (G7057_00885).
  sn-Glycerol 3-phosphate <=> 1-Acyl-sn-glycerol 3-phosphate. Acyl phosphate + sn-Glycerol 3-phosphate <=> 1-Acyl-sn-glycerol 3-phosphate + Orthophosphate (R12241, EC 2.3.1.275). Catalysed by acyl phosphate:glycerol-3-phosphate acyltransferase: plsY (G7057_10775).
  1,2-Diacyl-sn-glycerol <=> Phosphatidate. ATP + 1,2-Diacyl-sn-glycerol <=> ADP + Phosphatidate (R02240, EC 2.7.1.107). Catalysed by diacylglycerol kinase (ATP): G7057_07370.
  Diglucosyldiacylglycerol <=> Glycerophosphoglycoglycerolipid. Phosphatidylglycerol + Diglucosyldiacylglycerol <=> 1,2-Diacyl-sn-glycerol + Glycerophosphoglycoglycerolipid (R05081, EC 2.7.8.20). Catalysed by lipoteichoic acid synthase: G7057_07230.
  1,2-Diacyl-sn-glycerol <=> 1,2-Diacyl-3-alpha-D-glucosyl-sn-glycerol. UDP-glucose + 1,2-Diacyl-sn-glycerol <=> UDP + 1,2-Diacyl-3-alpha-D-glucosyl-sn-glycerol (R10850, EC 2.4.1.337). Catalysed by 1,2-diacylglycerol 3-alpha-glucosyltransferase: G7057_09065.
  alpha-Kojibiosyldiacylglycerol <=> Glycerophosphoglycoglycerolipid. Phosphatidylglycerol + alpha-Kojibiosyldiacylglycerol <=> 1,2-Diacyl-sn-glycerol + Glycerophosphoglycoglycerolipid (R10849, EC 2.7.8.20). Catalysed by lipoteichoic acid synthase: G7057_07230.
  N-Acetyl-D-glucosamine 6-phosphate <=> D-Glucosamine 6-phosphate. N-Acetyl-D-glucosamine 6-phosphate + H2O <=> D-Glucosamine 6-phosphate + Acetate (R02059, EC 3.5.1.25). Catalysed by N-acetylglucosamine-6-phosphate deacetylase: nagA (G7057_07905).
  N-Acetyl-D-glucosamine 6-phosphate <=> N-Acetyl-D-mannosamine 6-phosphate (R02087, EC 5.1.3.9). Catalysed by N-acylglucosamine-6-phosphate 2-epimerase: G7057_03920.
  N-Acetyl-D-glucosamine 6-phosphate <=> N-Acetylmuramic acid 6-phosphate. (R)-Lactate + N-Acetyl-D-glucosamine 6-phosphate <=> N-Acetylmuramic acid 6-phosphate + H2O (R08555, EC 4.2.1.126). Catalysed by N-acetylmuramic acid 6-phosphate etherase: murQ (G7057_06755).
  Lactosylceramide <=> Globotriaosylceramide. H2O + Globotriaosylceramide <=> D-Galactose + Lactosylceramide (R05961, EC 3.2.1.22). Catalysed by alpha-galactosidase: G7057_04080.
  5-Dehydro-4-deoxy-D-glucuronate <=> (4S)-4,6-Dihydroxy-2,5-dioxohexanoate (R04383, EC 5.3.1.17). Catalysed by 4-deoxy-L-threo-5-hexosulose-uronate ketol-isomerase: kduI (G7057_03430).
  4-Deoxy-L-threo-hex-4-enopyranuronate <=> 5-Dehydro-4-deoxy-D-glucuronate (R13196, EC 4.2.99.25). Catalysed by unsaturated pyranuronate lyase: G7057_08145.
  CDP-diacylglycerol <=> Phosphatidylglycerophosphate. CDP-diacylglycerol + sn-Glycerol 3-phosphate <=> CMP + Phosphatidylglycerophosphate (R01801, EC 2.7.8.5). Catalysed by CDP-diacylglycerol---glycerol-3-phosphate 3-phosphatidyltransferase: pgsA (G7057_10285).
  Phosphatidylglycerophosphate <=> Phosphatidylglycerol. Phosphatidylglycerophosphate + H2O <=> Phosphatidylglycerol + Orthophosphate (R02029, EC 3.1.3.27). Catalysed by phosphatidylglycerophosphatase: G7057_09090.
  CDP-diacylglycerol + Phosphatidylglycerol <=> Cardiolipin. Phosphatidylglycerol + CDP-diacylglycerol <=> Cardiolipin + CMP (R02030, EC 2.7.8.41). Catalysed by cardiolipin synthase (CMP-forming): G7057_03240.
  Cardiolipin <=> Phosphatidylglycerol. 2 Phosphatidylglycerol <=> Cardiolipin + Glycerol (R07390, EC 2.7.8.-). Catalysed by cardiolipin synthase A/B: cls (G7057_09810).
  D-Glucose 6-phosphate <=> D-Glucose. ATP + D-Glucose <=> ADP + D-Glucose 6-phosphate (R00299, EC 2.7.1.2). Catalysed by glucokinase: G7057_10195.
  D-Glucose 6-phosphate <=> D-Fructose 6-phosphate (R00771, EC 5.3.1.9). Catalysed by glucose-6-phosphate isomerase: G7057_00080.
  Lactosylceramide <=> Glucosylceramide. Lactosylceramide + H2O <=> Glucosylceramide + D-Galactose (R03355, EC 3.2.1.23). Catalysed by beta-galactosidase: G7057_03165.
  Glutathione disulfide <=> Glutathione. 2 Glutathione + NADP+ <=> Glutathione disulfide + NADPH + H+ (R00115, EC 1.8.1.7). Catalysed by glutathione reductase (NADPH): gorA (G7057_00850).
  Glutathione disulfide <=> Glutathione. Hydrogen peroxide + 2 Glutathione <=> Glutathione disulfide + 2 H2O (R00274, EC 1.11.1.9). Catalysed by glutathione peroxidase: G7057_06055.
  4-Hydroxy-2-oxoglutarate <=> Glyoxylate. 4-Hydroxy-2-oxoglutarate <=> Pyruvate + Glyoxylate (R00470, EC 4.1.3.42). Catalysed by 2-dehydro-3-deoxyphosphogluconate aldolase / (4S)-4-hydroxy-2-oxoglutarate aldolase: eda.
  ITP <=> IMP. ITP + H2O <=> IMP + Diphosphate (R00720, EC 3.6.1.66). Catalysed by XTP/dITP diphosphohydrolase: G7057_11590.
  Ethanol <=> Acetaldehyde. Ethanol + NAD+ <=> Acetaldehyde + NADH + H+ (R00754, EC 1.1.1.1). Catalysed by acetaldehyde dehydrogenase / alcohol dehydrogenase: adhE; alcohol dehydrogenase, propanol-preferring: G7057_00280.
  ADP-ribose <=> D-Ribose 5-phosphate. ADP-ribose + H2O <=> AMP + D-Ribose 5-phosphate (R01054, EC 3.6.1.13, 3.6.1.-). Catalysed by ADP-ribose diphosphatase: G7057_09260.
  Butanal <=> Butanoyl-CoA. Butanal + CoA + NAD+ <=> Butanoyl-CoA + NADH + H+ (R01172, EC 1.2.1.10). Catalysed by acetaldehyde dehydrogenase / alcohol dehydrogenase: adhE.
  O-Acetyl-L-homoserine <=> L-Homocysteine. O-Acetyl-L-homoserine + Hydrogen sulfide <=> L-Homocysteine + Acetate (R01287, EC 2.5.1.49). Catalysed by O-acetylhomoserine (thiol)-lyase: G7057_01850.
  L-Asparagine <=> 2-Oxosuccinamate. L-Asparagine + 2-Oxo acid <=> 2-Oxosuccinamate + L-Amino acid (R01346, EC 2.6.1.14). Catalysed by asparagine---oxo-acid transaminase: G7057_10495.
  1,4-beta-D-Xylan <=> D-Xylose. D-Xylose + 1,4-beta-D-Xylan <=> 1,4-beta-D-Xylan + H2O (R01433, EC 3.2.1.37). Catalysed by xylan 1,4-beta-xylosidase: G7057_06665.
  D-Xylose <=> D-Xylulose (R01432, EC 5.3.1.5). Catalysed by xylose isomerase: xylA.
  Cob(I)alamin <=> Cobamide coenzyme. ATP + Cob(I)alamin <=> Triphosphate + Cobamide coenzyme (R01492, EC 2.5.1.17). Catalysed by cob(I)alamin adenosyltransferase: G7057_03500.
  (R)-S-Lactoylglutathione <=> (R)-Lactate. (R)-S-Lactoylglutathione + H2O <=> Glutathione + (R)-Lactate (R01736, EC 3.1.2.6). Catalysed by hydroxyacylglutathione hydrolase: gloB (G7057_03905), G7057_04175.
  O-Acetyl-L-homoserine <=> L-Homoserine. Acetyl-CoA + L-Homoserine <=> CoA + O-Acetyl-L-homoserine (R01776, EC 2.3.1.31). Catalysed by homoserine O-succinyltransferase/O-acetyltransferase: G7057_01845.
  O-Acetyl-L-homoserine <=> L-Homocysteine. O-Acetyl-L-homoserine + Thiosulfate + Thioredoxin + H+ <=> L-Homocysteine + Sulfite + Thioredoxin disulfide + Acetate (R02026). Catalysed by cystathionine gamma-synthase: G7057_05155; O-acetylhomoserine (thiol)-lyase: G7057_01850.
  (S)-Lactaldehyde <=> Methylglyoxal. (S)-Lactaldehyde + NADP+ <=> Methylglyoxal + NADPH + H+ (R02260, EC 1.1.1.283). Catalysed by methylglyoxal/glyoxal reductase: G7057_08695.
  Nicotinamide-beta-riboside <=> Nicotinamide. Nicotinamide-beta-riboside + Orthophosphate <=> Nicotinamide + alpha-D-Ribose 1-phosphate (R02294, EC 2.4.2.1). Catalysed by purine-nucleoside phosphorylase: G7057_10385; purine-nucleoside phosphorylase: deoD.
  Nicotinamide D-ribonucleotide <=> NAD+. ATP + Nicotinamide D-ribonucleotide <=> Diphosphate + NAD+ (R00137, EC 2.7.7.18). Catalysed by nicotinate-nucleotide adenylyltransferase: G7057_09105.
  Deoxycytidine <=> Deoxyuridine. Deoxycytidine + H2O <=> Deoxyuridine + Ammonia (R02485, EC 3.5.4.5). Catalysed by cytidine deaminase: cdd, G7057_03775.
  Deoxyuridine <=> dUMP. ATP + Deoxyuridine <=> ADP + dUMP (R02099, EC 2.7.1.21). Catalysed by thymidine kinase: G7057_00565.
  Deoxyuridine <=> Uracil. Deoxyuridine + Orthophosphate <=> Uracil + 2-Deoxy-D-ribose 1-phosphate (R02484, EC 2.4.2.2, 2.4.2.1). Catalysed by pyrimidine-nucleoside phosphorylase: G7057_01455; purine-nucleoside phosphorylase: G7057_10385; purine-nucleoside phosphorylase: deoD.
  (R)-S-Lactoylglutathione <=> Methylglyoxal. (R)-S-Lactoylglutathione <=> Glutathione + Methylglyoxal (R02530, EC 4.4.1.5). Catalysed by lactoylglutathione lyase: G7057_04005.
  Mannitol <=> D-Mannitol 1-phosphate. Protein N(pi)-phospho-L-histidine + Mannitol <=> Protein histidine + D-Mannitol 1-phosphate (R02704, EC 2.7.1.197). Catalysed by mannitol PTS system EIICBA or EIICB component: G7057_07775.
  beta-D-Fructose 6-phosphate <=> alpha-D-Glucose 6-phosphate. alpha-D-Glucose 6-phosphate <=> beta-D-Fructose 6-phosphate (R02740, EC 5.3.1.9). Catalysed by glucose-6-phosphate isomerase: G7057_00080.
  2-Deoxy-D-ribose 1-phosphate <=> 2-Deoxy-D-ribose 5-phosphate (R02749, EC 5.4.2.7). Catalysed by phosphopentomutase: deoB.
  2-Deoxy-D-ribose 5-phosphate <=> D-Glyceraldehyde 3-phosphate. 2-Deoxy-D-ribose 5-phosphate <=> D-Glyceraldehyde 3-phosphate + Acetaldehyde (R01066, EC 4.1.2.4). Catalysed by deoxyribose-phosphate aldolase: deoC (G7057_11295).
  3-Oxoacyl-[acyl-carrier protein] <=> (3R)-3-Hydroxyacyl-[acyl-carrier protein]. (3R)-3-Hydroxyacyl-[acyl-carrier protein] + NADP+ <=> 3-Oxoacyl-[acyl-carrier protein] + NADPH + H+ (R02767, EC 1.1.1.100). Catalysed by 3-oxoacyl-[acyl-carrier protein] reductase: G7057_01615, G7057_10275, fabG.
  (3R)-3-Hydroxyacyl-[acyl-carrier protein] <=> trans-2,3-Dehydroacyl-[acyl-carrier protein]. (3R)-3-Hydroxyacyl-[acyl-carrier protein] <=> trans-2,3-Dehydroacyl-[acyl-carrier protein] + H2O (R10208, EC 4.2.1.59). Catalysed by 3-hydroxyacyl-[acyl-carrier-protein] dehydratase: fabZ.
  UDP-N-acetylmuramoyl-L-alanine <=> UDP-N-acetylmuramoyl-L-alanyl-D-glutamate. ATP + UDP-N-acetylmuramoyl-L-alanine + D-Glutamate <=> ADP + Orthophosphate + UDP-N-acetylmuramoyl-L-alanyl-D-glutamate (R02783, EC 6.3.2.9). Catalysed by UDP-N-acetylmuramoylalanine--D-glutamate ligase: G7057_09185.
  UDP-N-acetylmuramoyl-L-alanyl-gamma-D-glutamyl-L-lysine <=> UDPMurNAc(oyl-L-Ala-D-gamma-Glu-L-Lys-D-Ala-D-Ala). ATP + UDP-N-acetylmuramoyl-L-alanyl-gamma-D-glutamyl-L-lysine + D-Alanyl-D-alanine <=> ADP + Orthophosphate + UDPMurNAc(oyl-L-Ala-D-gamma-Glu-L-Lys-D-Ala-D-Ala) (R04573, EC 6.3.2.10). Catalysed by UDP-N-acetylmuramoyl-tripeptide--D-alanyl-D-alanine ligase: G7057_04295.
  UDPMurNAc(oyl-L-Ala-D-gamma-Glu-L-Lys-D-Ala-D-Ala) <=> MurAc(oyl-L-Ala-D-gamma-Glu-L-Lys-D-Ala-D-Ala)-diphospho-undecaprenol. UDPMurNAc(oyl-L-Ala-D-gamma-Glu-L-Lys-D-Ala-D-Ala) + di-trans,poly-cis-Undecaprenyl phosphate <=> UMP + MurAc(oyl-L-Ala-D-gamma-Glu-L-Lys-D-Ala-D-Ala)-diphospho-undecaprenol (R05629, EC 2.7.8.13). Catalysed by phospho-N-acetylmuramoyl-pentapeptide-transferase: G7057_09180.
  MurAc(oyl-L-Ala-D-gamma-Glu-L-Lys-D-Ala-D-Ala)-diphospho-undecaprenol <=> Undecaprenyl-diphospho-N-acetylmuramoyl-(N-acetylglucosamine)-L-alanyl-gamma-D-glutamyl-L-lysyl-D-alanyl-D-alanine. MurAc(oyl-L-Ala-D-gamma-Glu-L-Lys-D-Ala-D-Ala)-diphospho-undecaprenol + UDP-N-acetyl-alpha-D-glucosamine <=> Undecaprenyl-diphospho-N-acetylmuramoyl-(N-acetylglucosamine)-L-alanyl-gamma-D-glutamyl-L-lysyl-D-alanyl-D-alanine + UDP (R05662, EC 2.4.1.227). Catalysed by UDP-N-acetylglucosamine--N-acetylmuramyl-(pentapeptide) pyrophosphoryl-undecaprenol N-acetylglucosamine transferase: murG.
  Undecaprenyl-diphospho-N-acetylmuramoyl-(N-acetylglucosamine)-L-alanyl-gamma-D-glutamyl-L-lysyl-D-alanyl-D-alanine <=> Undecaprenyl-diphospho-N-acetylmuramoyl-(N-acetylglucosamine)-L-alanyl-D-isoglutaminyl-L-lysyl-D-alanyl-D-alanine. ATP + Undecaprenyl-diphospho-N-acetylmuramoyl-(N-acetylglucosamine)-L-alanyl-gamma-D-glutamyl-L-lysyl-D-alanyl-D-alanine + Ammonia <=> ADP + Orthophosphate + Undecaprenyl-diphospho-N-acetylmuramoyl-(N-acetylglucosamine)-L-alanyl-D-isoglutaminyl-L-lysyl-D-alanyl-D-alanine (R05030, EC 6.3.5.13). Catalysed by lipid II isoglutaminyl synthase (glutamine-hydrolysing): G7057_00575; lipid II isoglutaminyl synthase (glutamine-hydrolysing): G7057_00570.
  XTP <=> Xanthosine 5'-phosphate. XTP + H2O <=> Xanthosine 5'-phosphate + Diphosphate (R02720, EC 3.6.1.66). Catalysed by XTP/dITP diphosphohydrolase: G7057_11590.
  Pantetheine <=> Pantetheine 4'-phosphate. ATP + Pantetheine <=> ADP + Pantetheine 4'-phosphate (R02971, EC 2.7.1.33). Catalysed by type I pantothenate kinase: G7057_01415.
  3-Mercaptolactate <=> Mercaptopyruvate. 3-Mercaptolactate + NAD+ <=> Mercaptopyruvate + NADH + H+ (R03104, EC 1.1.1.27). Catalysed by L-lactate dehydrogenase: G7057_03070.
  UDP-N-acetylmuramoyl-L-alanine <=> UDP-N-acetylmuramate. ATP + UDP-N-acetylmuramate + L-Alanine <=> ADP + Orthophosphate + UDP-N-acetylmuramoyl-L-alanine (R03193, EC 6.3.2.8). Catalysed by UDP-N-acetylmuramate--alanine ligase: G7057_08790.
  O-Acetyl-L-homoserine <=> L-Cystathionine. O-Acetyl-L-homoserine + L-Cysteine <=> L-Cystathionine + Acetate (R03217, EC 2.5.1.48). Catalysed by cystathionine gamma-synthase: G7057_05155.
  2',3'-Cyclic AMP <=> 3'-AMP. 2',3'-Cyclic AMP + H2O <=> 3'-AMP (R03537, EC 3.1.4.16). Catalysed by 2',3'-cyclic-nucleotide 2'-phosphodiesterase / 3'-nucleotidase: G7057_01930; 2',3'-cyclic-nucleotide 2'-phosphodiesterase: G7057_10305.
  3'-AMP <=> Adenosine. 3'-AMP + H2O <=> Adenosine + Orthophosphate (R01562, EC 3.1.3.6). Catalysed by 2',3'-cyclic-nucleotide 2'-phosphodiesterase / 3'-nucleotidase: G7057_01930.
  2',3'-Cyclic UMP <=> 3'-UMP. 2',3'-Cyclic UMP + H2O <=> 3'-UMP (R03538, EC 3.1.4.16). Catalysed by 2',3'-cyclic-nucleotide 2'-phosphodiesterase / 3'-nucleotidase: G7057_01930; 2',3'-cyclic-nucleotide 2'-phosphodiesterase: G7057_10305.
  3'-UMP <=> Uridine. 3'-UMP + H2O <=> Uridine + Orthophosphate (R01877, EC 3.1.3.6). Catalysed by 2',3'-cyclic-nucleotide 2'-phosphodiesterase / 3'-nucleotidase: G7057_01930.
  Carbamate <=> Carbamoyl phosphate. ATP + Carbamate <=> ADP + Carbamoyl phosphate (R01395, EC 6.3.5.5). Catalysed by carbamoyl-phosphate synthase large subunit: carB; carbamoyl-phosphate synthase small subunit: carA.
  L-Selenocysteine <=> L-Alanine + Hydrogen selenide. L-Selenocysteine + Reduced acceptor <=> Hydrogen selenide + L-Alanine + Acceptor (R03599, EC 4.4.1.16). Catalysed by cysteine desulfurase / selenocysteine lyase: G7057_00305.
  Glutaminyl-tRNA <=> L-Glutamyl-tRNA(Gln). Glutaminyl-tRNA + L-Glutamate + Orthophosphate + ADP <=> L-Glutamyl-tRNA(Gln) + L-Glutamine + ATP + H2O (R03905, EC 6.3.5.7). Catalysed by aspartyl-tRNA(Asn)/glutamyl-tRNA(Gln) amidotransferase subunit A: gatA (G7057_07335); aspartyl-tRNA(Asn)/glutamyl-tRNA(Gln) amidotransferase subunit B: gatB (G7057_07340); aspartyl-tRNA(Asn)/glutamyl-tRNA(Gln) amidotransferase subunit C: gatC (G7057_07330).
  L-Glutamyl-tRNA(Gln) <=> L-Glutamate. ATP + L-Glutamate + tRNA(Gln) <=> AMP + Diphosphate + L-Glutamyl-tRNA(Gln) (R03651, EC 6.1.1.24). Catalysed by nondiscriminating glutamyl-tRNA synthetase: G7057_05000.
  2',3'-Cyclic CMP <=> 3'-CMP. 2',3'-Cyclic CMP + H2O <=> 3'-CMP (R03929, EC 3.1.4.16). Catalysed by 2',3'-cyclic-nucleotide 2'-phosphodiesterase / 3'-nucleotidase: G7057_01930; 2',3'-cyclic-nucleotide 2'-phosphodiesterase: G7057_10305.
  3'-CMP <=> Cytidine. 3'-CMP + H2O <=> Cytidine + Orthophosphate (R02370, EC 3.1.3.6). Catalysed by 2',3'-cyclic-nucleotide 2'-phosphodiesterase / 3'-nucleotidase: G7057_01930.
  alpha-D-Galactosyl-(1->4)-beta-D-galactosyl-(1->4)-beta-D-glucosyl-(1<->1)-ceramide <=> Lactosylceramide. alpha-D-Galactosyl-(1->4)-beta-D-galactosyl-(1->4)-beta-D-glucosyl-(1<->1)-ceramide + H2O <=> D-Galactose + Lactosylceramide (R03618, EC 3.2.1.22). Catalysed by alpha-galactosidase: G7057_04080.
  L-Selenocysteine <=> L-Selenocystathionine. O-Phosphorylhomoserine + L-Selenocysteine <=> L-Selenocystathionine + Orthophosphate (R04944, EC 2.5.1.48). Catalysed by cystathionine gamma-synthase: G7057_05155.
  L-Selenocystathionine <=> Selenohomocysteine. L-Selenocystathionine + H2O <=> Selenohomocysteine + Ammonia + Pyruvate (R04941, EC 4.4.1.13). Catalysed by cysteine-S-conjugate beta-lyase: G7057_03565, G7057_05160.
  Selenohomocysteine <=> L-Selenomethionine. Selenohomocysteine + 5-Methyltetrahydropteroyltri-L-glutamate <=> L-Selenomethionine + Tetrahydropteroyltri-L-glutamate (R09365, EC 2.1.1.14). Catalysed by 5-methyltetrahydropteroyltriglutamate--homocysteine methyltransferase: metE.
  L-Selenomethionine <=> Selenomethionyl-tRNA(Met). ATP + L-Selenomethionine + tRNA(Met) <=> AMP + Diphosphate + Selenomethionyl-tRNA(Met) (R04773, EC 6.1.1.10). Catalysed by methionyl-tRNA synthetase: metG (G7057_03130).
  L-Selenocysteine <=> L-Selenocystathionine. O-Succinyl-L-homoserine + L-Selenocysteine <=> L-Selenocystathionine + Succinate (R04946, EC 2.5.1.48). Catalysed by cystathionine gamma-synthase: G7057_05155.
  2',3'-Cyclic GMP <=> Guanosine 3'-phosphate. 2',3'-Cyclic GMP + H2O <=> Guanosine 3'-phosphate (R05135, EC 3.1.4.16). Catalysed by 2',3'-cyclic-nucleotide 2'-phosphodiesterase / 3'-nucleotidase: G7057_01930; 2',3'-cyclic-nucleotide 2'-phosphodiesterase: G7057_10305.
  Guanosine 3'-phosphate <=> Guanosine. Guanosine 3'-phosphate + H2O <=> Guanosine + Orthophosphate (R02148, EC 3.1.3.6). Catalysed by 2',3'-cyclic-nucleotide 2'-phosphodiesterase / 3'-nucleotidase: G7057_01930.
  trans-3-Chloroallyl aldehyde <=> trans-3-Chloro-2-propene-1-ol. trans-3-Chloro-2-propene-1-ol + NAD+ <=> trans-3-Chloroallyl aldehyde + NADH + H+ (R05233, EC 1.1.1.1). Catalysed by acetaldehyde dehydrogenase / alcohol dehydrogenase: adhE; alcohol dehydrogenase, propanol-preferring: G7057_00280.
  cis-3-Chloroallyl aldehyde <=> cis-3-Chloro-2-propene-1-ol. cis-3-Chloro-2-propene-1-ol + NAD+ <=> cis-3-Chloroallyl aldehyde + NADH + H+ (R05234, EC 1.1.1.1). Catalysed by acetaldehyde dehydrogenase / alcohol dehydrogenase: adhE; alcohol dehydrogenase, propanol-preferring: G7057_00280.
  Chloroacetic acid <=> Glycolate. Chloroacetic acid + H2O <=> Glycolate + Hydrochloric acid (R05287, EC 3.8.1.2). Catalysed by 2-haloacid dehalogenase: G7057_06715.
  4-Chlorocatechol <=> 5-Chloro-2-hydroxymuconic semialdehyde. 4-Chlorocatechol + Oxygen <=> 5-Chloro-2-hydroxymuconic semialdehyde (R05406, EC 1.13.11.2). Catalysed by catechol 2,3-dioxygenase: G7057_10815.
  D-Sorbitol <=> Sorbitol 6-phosphate. Protein N(pi)-phospho-L-histidine + D-Sorbitol <=> Protein histidine + Sorbitol 6-phosphate (R05820, EC 2.7.1.198). Catalysed by glucitol/sorbitol PTS system EIIA component: G7057_00610.
  (R)-Lipoate <=> Lipoyl-AMP. ATP + (R)-Lipoate <=> Diphosphate + Lipoyl-AMP (R07770, EC 6.3.1.20). Catalysed by lipoate---protein ligase: G7057_08935.
  Linamarin <=> Acetone cyanohydrin. Linamarin + H2O <=> Acetone cyanohydrin + beta-D-Glucose (R10040, EC 3.2.1.21). Catalysed by beta-glucosidase: G7057_08020.
  Maltose 6'-phosphate <=> Maltose. Maltose 6'-phosphate + H2O <=> Maltose + Orthophosphate (R10486, EC 3.1.3.90). Catalysed by maltose 6'-phosphate phosphatase: G7057_07365.
  (S)-2-Aminobutanoate <=> 2-Oxobutanoate. (S)-2-Aminobutanoate + 2-Oxoglutarate <=> 2-Oxobutanoate + L-Glutamate (R10991, EC 2.6.1.42). Catalysed by branched-chain amino acid aminotransferase: G7057_00345.
  (R)-Lipoate <=> Enzyme N6-(lipoyl)lysine. ATP + (R)-Lipoate + [Lipoyl-carrier protein]-L-lysine <=> Protein N6-(lipoyl)lysine + AMP + Diphosphate (R11143, EC 6.3.1.20). Catalysed by lipoate---protein ligase: G7057_08935.
  Acyl-[acyl-carrier protein] <=> Acyl phosphate. Acyl-[acyl-carrier protein] + Orthophosphate <=> Acyl phosphate + Acyl-carrier protein (R12240, EC 2.3.1.274). Catalysed by phosphate acyltransferase: plsX (G7057_09935).
  (R)-Lipoate <=> Lipoylprotein. ATP + (R)-Lipoate + Glycine cleavage system H <=> Lipoylprotein + AMP + Diphosphate (R12433, EC 6.3.1.20). Catalysed by lipoate---protein ligase: G7057_08935.
  Dihydrolipoate <=> Dihydrolipoyl-AMP. ATP + Dihydrolipoate <=> Dihydrolipoyl-AMP + Diphosphate (R12434). Catalysed by lipoate---protein ligase: G7057_08935.
  Daidzin <=> Daidzein. Daidzin + H2O <=> Daidzein + beta-D-Glucose (R13051, EC 3.2.1.21). Catalysed by beta-glucosidase: G7057_08020.
  Acyl-[acyl-carrier protein] + Malonyl-[acyl-carrier protein] <=> 3-Oxoacyl-[acyl-carrier protein] + CO2 + Acyl-carrier protein (R02768, EC 2.3.1.179). Catalysed by 3-oxoacyl-[acyl-carrier-protein] synthase II: fabF.

[Other genes on the map]
  G7057_02295: hypothetical protein [K02107]
  G7057_09820: hypothetical protein [K02107]
  atpB (G7057_00540): F0F1 ATP synthase subunit A [K02108]
  atpF (G7057_00530): F0F1 ATP synthase subunit B [K02109]
  atpE (G7057_00535): F0F1 ATP synthase subunit C [K02110]
  G7057_00520: F0F1 ATP synthase subunit alpha [K02111; EC 7.1.2.2, 7.2.2.1]
  atpD (G7057_00510): F0F1 ATP synthase subunit beta [K02112; EC 7.1.2.2, 7.2.2.1]
  G7057_00525: F0F1 ATP synthase subunit delta [K02113]
  G7057_00505: F0F1 ATP synthase subunit epsilon [K02114]
  G7057_00515: F0F1 ATP synthase subunit gamma [K02115]
  G7057_02265: V-type ATP synthase subunit A [K02117; EC 7.1.2.2, 7.2.2.1]
  G7057_09850: V-type ATP synthase subunit A [K02117; EC 7.1.2.2, 7.2.2.1]
  G7057_02260: V-type ATP synthase subunit B [K02118]
  G7057_09855: V-type ATP synthase subunit B [K02118]
  G7057_02275: V-type ATP synthase subunit C [K02119]
  G7057_09840: V-type ATPase subunit [K02119]
  G7057_02255: V-type ATP synthase subunit D [K02120]
  G7057_09860: V-type ATP synthase subunit D [K02120]
  G7057_02280: ATPase [K02121]
  G7057_09835: hypothetical protein [K02121]
  G7057_02270: V-type ATP synthase subunit F [K02122]
  G7057_09845: V-type ATP synthase subunit F [K02122]
  G7057_02290: V-type ATP synthase subunit I [K02123]
  G7057_09825: V-type ATP synthase subunit I [K02123]
  G7057_02285: V-type ATP synthase subunit K [K02124]
  G7057_09830: V-type ATP synthase subunit K [K02124]
  G7057_07780: glucosamine-6-phosphate deaminase [K02564; EC 3.5.99.6]
  G7057_11550: penicillin-binding protein [K03693]
  G7057_04965: FAD-dependent oxidoreductase [K03885; EC 1.6.5.9]
  G7057_10510: penicillin-binding protein [K05366; EC 2.4.99.28, 3.4.16.4]
  G7057_03855: D-alanyl-D-alanine carboxypeptidase [K07258; EC 3.4.16.4]
  G7057_05940: D-alanyl-D-alanine carboxypeptidase [K07258; EC 3.4.16.4]
  G7057_07300: M15 family metallopeptidase [K07260; EC 3.4.17.14]
  G7057_09175: penicillin-binding protein [K08724]
  G7057_08705: PBP1A family penicillin-binding protein [K12555; EC 2.4.99.28, 3.4.16.4]
  G7057_10165: penicillin-binding protein 2 [K21465]

[Modules complete in this genome]
  Lysine biosynthesis, DAP dehydrogenase pathway, aspartate => lysine (M00526)
  Valine/isoleucine biosynthesis, pyruvate => valine / 2-oxobutanoate => isoleucine (M00019)
  Cysteine biosynthesis, serine => cysteine (M00021)
  Tryptophan biosynthesis, chorismate => tryptophan (M00023)
  Riboflavin biosynthesis, plants and bacteria, GTP => riboflavin/FMN/FAD (M00125)
  C10-C20 isoprenoid biosynthesis, bacteria (M00364)
  De novo purine biosynthesis, PRPP + glutamine => IMP (M00048)
  C1-unit interconversion, prokaryotes (M00140)
  Citrate cycle, first carbon oxidation, oxaloacetate => 2-oxoglutarate (M00010)
  Glycolysis, core module involving three-carbon compounds (M00002)
  PRPP biosynthesis, ribose-5P => PRPP (M00005)
  Pentose phosphate pathway, oxidative phase, glucose-6P => ribulose-5P (M00006)
  Proline biosynthesis, glutamate => proline (M00015)
  Methionine biosynthesis, aspartate => homoserine => methionine (M00017)
  Threonine biosynthesis, aspartate => homoserine => threonine (M00018)
  Coenzyme A biosynthesis, pantothenate => CoA (M00120)
  UDP-Glc biosynthesis, Glc => UDP-Glc (M00549)
  Glycine cleavage system (M00621)
  Galactose degradation, Leloir pathway, galactose => alpha-D-glucose-1P (M00632)
  UDP-Gal biosynthesis, Gal => UDP-Gal (M00554)
  Isoleucine biosynthesis, threonine => 2-oxobutanoate => isoleucine (M00570)
  F-type ATPase, prokaryotes and chloroplasts (M00157)
  V/A-type ATPase, prokaryotes (M00159)
  Phosphate acetyltransferase-acetate kinase pathway, acetyl-CoA => acetate (M00579)
  Leucine biosynthesis, 2-oxoisovalerate => 2-oxoisocaproate (M00432)
  Fatty acid biosynthesis, initiation (M00082)
  Fatty acid biosynthesis, elongation (M00083)
  Pyruvate oxidation, pyruvate => acetyl-CoA (M00307)
  Phosphatidylethanolamine (PE) biosynthesis, PA => PS => PE (M00093)
  Arginine biosynthesis, ornithine => arginine (M00844)
  UDP-L-FucNAc biosynthesis, UDP-GlcNAc => UDP-L-FucNAc (M00923)
  UDP-GlcNAc biosynthesis, prokaryotes, Fru-6P => UDP-GlcNAc (M00909)
  UDP-MurNAc biosynthesis, Fru-6P => UDP-MurNAc (M00995)

[Related pathways]
  Glycolysis / Gluconeogenesis; Citrate cycle (TCA cycle); Pentose phosphate pathway; Pentose and glucuronate interconversions; Fructose and mannose metabolism; Galactose metabolism; Fatty acid biosynthesis; Fatty acid degradation; Mycolic acid biosynthesis; Oxidative phosphorylation; Arginine biosynthesis; Purine metabolism; Pyrimidine metabolism; Alanine, aspartate and glutamate metabolism; Glycine, serine and threonine metabolism; Monobactam biosynthesis; Cysteine and methionine metabolism; Valine, leucine and isoleucine degradation; Valine, leucine and isoleucine biosynthesis; Lysine biosynthesis; Lysine degradation; Arginine and proline metabolism; Carbapenem biosynthesis; Histidine metabolism; Tyrosine metabolism; Phenylalanine metabolism; Chlorocyclohexane and chlorobenzene degradation; Benzoate degradation; Tryptophan metabolism; Phenylalanine, tyrosine and tryptophan biosynthesis; Novobiocin biosynthesis; Taurine and hypotaurine metabolism; Selenocompound metabolism; Cyanoamino acid metabolism; D-Amino acid metabolism; Glutathione metabolism; Starch and sucrose metabolism; Other glycan degradation; Amino sugar and nucleotide sugar metabolism; Streptomycin biosynthesis; Polyketide sugar unit biosynthesis; Acarbose and validamycin biosynthesis; O-Antigen nucleotide sugar biosynthesis; O-Antigen repeat unit biosynthesis; Exopolysaccharide biosynthesis; Peptidoglycan biosynthesis; Teichoic acid biosynthesis; Glycerolipid metabolism; Inositol phosphate metabolism; Glycerophospholipid metabolism; Sphingolipid metabolism; Pyruvate metabolism; Xylene degradation; Chloroalkane and chloroalkene degradation; Naphthalene degradation; Aminobenzoate degradation; Glyoxylate and dicarboxylate metabolism; Propanoate metabolism; Styrene degradation; Butanoate metabolism; C5-Branched dibasic acid metabolism; One carbon pool by folate; Methane metabolism; Carbon fixation by Calvin cycle; Other carbon fixation pathways; Thiamine metabolism; Riboflavin metabolism; Vitamin B6 metabolism; Nicotinate and nicotinamide metabolism; Pantothenate and CoA biosynthesis; Biotin metabolism; Lipoic acid metabolism; Folate biosynthesis; Porphyrin metabolism; Terpenoid backbone biosynthesis; Carotenoid biosynthesis; Nitrogen metabolism; Sulfur metabolism; Degradation of flavonoids; Biosynthesis of various plant secondary metabolites
